Triacylglycerol Degradation TG(18:2(9Z,12Z)/20:1(13Z)/18:0) (SMP0013153, PW014017)

Organism: Arabidopsis thaliana
Category: Metabolite Pathway / Metabolic

Summary
In higher plants, the primary seed storage reserve is triacylglycerol rather than carbohydrates. Thus, triacylglycerol degradation is an important pathway from which plants obtain energy for growth. First, triacylglycerol lipase, an enzyme localized to the oil body (storage vacuole) membrane, catalyzes the conversion of a triglyceride into a 1,2-diglyceride. Second, the predicted enzyme diglyceride lipase (coloured orange in the image) is theorized to catalyze the conversion of a 1,2-diglyceride iinto a 2-acylglycerol. Third, a 2-acylglycerol is spontaneously converted into a 1-monoglyceride. Fourth, acylhydrolase catalyzes the conversion of a 1-monoglyceride into glycerol. Fifth, glycerol kinase catalyzes the conversion of glycerol into glycerol 3-phosphate. Sixth, glycerol-3-phosphate dehydrogenase (coloured dark green in the image), localized to the mitochondrial inner membrane, catalyzes the conversion of glycerol 3-phosphate into glycerone phosphate.

Reactions and transport
1. TG(18:2(9Z,12Z)/20:1(13Z)/18:0) + Water => DG(18:2(9Z,12Z)/20:1(13Z)/0:0) + Stearic acid + Hydrogen Ion; catalyst: triacylglycerol lipase (SDP1); EC 3.1.1.3
2. DG(18:2(9Z,12Z)/20:1(13Z)/0:0) + Water => Linoleic acid + Hydrogen Ion + MG(0:0/20:1(13Z)/0:0); catalyst: diglyceride lipase (?); EC 3.1.1.34/3.1.1.79
3. MG(0:0/20:1(13Z)/0:0) => MG(20:1(13Z)/0:0/0:0); spontaneous
4. Water + MG(20:1(13Z)/0:0/0:0) => Glycerol + Paullinic acid + Hydrogen Ion; catalyst: acylhydrolase (DSEL); EC 3.1.1.23
5. Glycerol + Adenosine triphosphate <=> Adenosine diphosphate + Hydrogen Ion + Glycerol 3-phosphate; catalyst: glycerol kinase (NHO1); EC 2.7.1.30
6. Transport: Glycerol 3-phosphate [Cytosol] => Glycerol 3-phosphate [Mitochondrial Inner Membrane]; transporter: glycerol 3-phosphate transporter (?)
7. Glycerol 3-phosphate + an electron-transfer quinone => Glycerone phosphate + electron-transfer quinol; catalyst: glycerol-3-phosphate dehydrogenase (SDP6); EC 1.1.5.3

Linked pathways
diacylglycerol and triacylglycerol biosynthesis via TG(18:2(9Z,12Z)/20:1(13Z)/18:0)

Proteins
glycerol kinase (NHO1, Q9M8L4); acylhydrolase (DSEL, O49523); glycerol 3-phosphate transporter (?, Z0Z000); glycerol-3-phosphate dehydrogenase (SDP6, Q9SS48); diglyceride lipase (?, Z0Z000); triacylglycerol lipase (SDP1, Q9LZA6)

Metabolites
Adenosine diphosphate; Adenosine triphosphate; DG(18:2(9Z,12Z)/20:1(13Z)/0:0); Glycerol; Glycerol 3-phosphate; Glycerone phosphate; Hydrogen Ion; Linoleic acid; MG(0:0/20:1(13Z)/0:0); MG(20:1(13Z)/0:0/0:0); Paullinic acid; Stearic acid; TG(18:2(9Z,12Z)/20:1(13Z)/18:0); Water; an electron-transfer quinone; electron-transfer quinol

References
PMID 22303259, PMID 21477884, PMID 14756771, PMID 12586344, PMID 11130712, PMID 27862469, PMID 11130713